One subsystem of AGORA2 Escherichia coli 179100, a genome-scale metabolic model of Escherichia coli 179100, version 2.01: 5 reactions and 6 genes.

- Dimethylallyl diphosphate + Isopentenyl diphosphate → Geranyl diphosphate + Diphosphate in the cytosol. Dimethylallyltranstransferase (EC 2.5.1.1), encoded by EC179100_RS07750 and unknown genes and (EC179100_RS22490 or WP_000347235.1). Rhea 22411; KEGG R01658; MetaNetX MNXR97512.
- Geranyl diphosphate + Isopentenyl diphosphate → Farnesyl diphosphate + Diphosphate in the cytosol. Geranyltranstransferase (EC 2.5.1.10), encoded by ((WP_000347235.1 or EC179100_RS22490) and unknown genes and EC179100_RS07750) or (EC179100_RS22490 or WP_000347235.1). Rhea 19364; KEGG R02003; MetaNetX MNXR99634.
- Farnesyl diphosphate + Isopentenyl diphosphate → 2-trans,6-trans,10-trans-geranylgeranyl diphosphate(3-) + Diphosphate in the cytosol. Farnesyltranstransferase (EC 2.5.1.29), encoded by EC179100_RS07750. MetaNetX MNXR55435.
- Farnesyl diphosphate + Isopentenyl diphosphate → Diphosphate + trans,trans,cis-Geranylgeranyl diphosphate in the cytosol. Farnesyltranstransferase (Trans, Trans, Cis-Geranylgeranyl Diphosphate-Generating) (EC 2.5.1.-), encoded by EC179100_RS23550. MetaNetX MNXR99666.
- H+ + NADH + O2 + squalene → (S)-2,3-epoxysqualene + H2O + NAD+ in the cytosol. Squalene epoxidase (nad[c]), encoded by WP_001461838.1 or WP_000649829.1. MetaNetX MNXR4898.

Genes: EC179100_RS07750, EC179100_RS22490, WP_000347235.1, EC179100_RS23550, WP_001461838.1, WP_000649829.1

Subsystem: Cholesterol metabolism